Pathway: Glycolysis / Gluconeogenesis - Campylobacter jejuni subsp. jejuni 00-1597
KEGG pathway cjl00010
Organism: Campylobacter jejuni subsp. jejuni 00-1597 (Prokaryotes > Bacteria > Campylobacterota > Campylobacter)
Genes are placed on KEGG's reference pathway by orthology. The organism may not use every step.
Class: Metabolism > Carbohydrate metabolism

Glycolysis is the process of converting glucose into pyruvate and generating small amounts of ATP (energy) and NADH (reducing power). It is a central pathway that produces important precursor metabolites: six-carbon compounds of glucose-6P and fructose-6P and three-carbon compounds of glycerone-P, glyceraldehyde-3P, glycerate-3P, phosphoenolpyruvate, and pyruvate. Acetyl-CoA, another important precursor metabolite, is produced by oxidative decarboxylation of pyruvate. When the enzyme genes of this pathway are examined in completely sequenced genomes, the reaction steps of three-carbon compounds from glycerone-P to pyruvate form a conserved core module, which is found in almost all organisms and which sometimes contains operon structures in bacterial genomes. Gluconeogenesis is a synthesis pathway of glucose from noncarbohydrate precursors. It is essentially a reversal of glycolysis with minor variations of alternative paths.

## Gluconeogenesis, oxaloacetate => fructose-6P (module M00003, complete in this genome)
1) Oxaloacetate => Phosphoenolpyruvate. ATP + Oxaloacetate <=> ADP + Phosphoenolpyruvate + CO2 (R00341, EC 4.1.1.49). Catalysed by phosphoenolpyruvate carboxykinase (ATP): PJ17_04500.
2) Phosphoenolpyruvate <=> 2-Phospho-D-glycerate. 2-Phospho-D-glycerate <=> Phosphoenolpyruvate + H2O (R00658, EC 4.2.1.11). Catalysed by enolase 1/2/3: eno (PJ17_08810).
3) 2-Phospho-D-glycerate <=> 3-Phospho-D-glycerate (R01518, EC 5.4.2.12). Catalysed by 2,3-bisphosphoglycerate-independent phosphoglycerate mutase: PJ17_02135.
4) 3-Phospho-D-glycerate <=> 3-Phospho-D-glyceroyl phosphate. ATP + 3-Phospho-D-glycerate <=> ADP + 3-Phospho-D-glyceroyl phosphate (R01512, EC 2.7.2.3). Catalysed by phosphoglycerate kinase: pgk (PJ17_07380).
5) 3-Phospho-D-glyceroyl phosphate <=> D-Glyceraldehyde 3-phosphate. D-Glyceraldehyde 3-phosphate + Orthophosphate + NAD+ <=> 3-Phospho-D-glyceroyl phosphate + NADH + H+ (R01061, EC 1.2.1.12). Catalysed by glyceraldehyde 3-phosphate dehydrogenase (phosphorylating): PJ17_07385.
6) D-Glyceraldehyde 3-phosphate <=> Glycerone phosphate (R01015, EC 5.3.1.1). Catalysed by triosephosphate isomerase (TIM): PJ17_07375.
7) Glycerone phosphate + D-Glyceraldehyde 3-phosphate <=> D-Fructose 1,6-bisphosphate. D-Fructose 1,6-bisphosphate <=> Glycerone phosphate + D-Glyceraldehyde 3-phosphate (R01068, EC 4.1.2.13). Catalysed by fructose-bisphosphate aldolase, class II: PJ17_02895.
8) D-Fructose 1,6-bisphosphate => D-Fructose 6-phosphate. D-Fructose 1,6-bisphosphate + H2O <=> D-Fructose 6-phosphate + Orthophosphate (R00762, EC 3.1.3.11). Catalysed by fructose-1,6-bisphosphatase I: PJ17_04065.

## Glycolysis (Embden-Meyerhof pathway), glucose => pyruvate (module M00001, partly present)
1) alpha-D-Glucose => alpha-D-Glucose 6-phosphate. Reaction R01786 or R02189 or R09085. No gene is listed for this step.
2) alpha-D-Glucose 6-phosphate <=> D-Fructose 6-phosphate (R13199, EC 5.3.1.9). Catalysed by glucose-6-phosphate isomerase: PJ17_08005.
3) D-Fructose 6-phosphate => D-Fructose 1,6-bisphosphate. Reaction R00756 or R05805. No gene is listed for this step.
4) D-Fructose 1,6-bisphosphate <=> Glycerone phosphate + D-Glyceraldehyde 3-phosphate. Reaction R01068 (PJ17_02895), as in step 7 of module M00003.
5) Glycerone phosphate <=> D-Glyceraldehyde 3-phosphate. Reaction R01015 (PJ17_07375), as in step 6 of module M00003.
6) D-Glyceraldehyde 3-phosphate <=> 3-Phospho-D-glyceroyl phosphate. Reaction R01061 (PJ17_07385), as in step 5 of module M00003.
7) 3-Phospho-D-glyceroyl phosphate <=> 3-Phospho-D-glycerate. Reaction R01512 (pgk), as in step 4 of module M00003.
8) 3-Phospho-D-glycerate <=> 2-Phospho-D-glycerate. Reaction R01518 (PJ17_02135), as in step 3 of module M00003.
9) 2-Phospho-D-glycerate <=> Phosphoenolpyruvate. Reaction R00658 (eno), as in step 2 of module M00003.
10) Phosphoenolpyruvate => Pyruvate. ATP + Pyruvate <=> ADP + Phosphoenolpyruvate (R00200, EC 2.7.1.40). Catalysed by pyruvate kinase: PJ17_01905.

## Further reactions
* Pyruvate <=> Acetyl-CoA. 2 Reduced ferredoxin + Acetyl-CoA + CO2 + 2 H+ <=> 2 Oxidized ferredoxin + Pyruvate + CoA (R01196, EC 1.2.7.1, 1.2.7.11). Catalysed by 2-oxoglutarate/2-oxoacid ferredoxin oxidoreductase subunit alpha: PJ17_02595; 2-oxoglutarate/2-oxoacid ferredoxin oxidoreductase subunit beta: PJ17_02600; pyruvate-ferredoxin/flavodoxin oxidoreductase: PJ17_07725.
* alpha-D-Glucose 6-phosphate <=> beta-D-Glucose 6-phosphate (R02739, EC 5.3.1.9). Catalysed by glucose-6-phosphate isomerase: PJ17_08005.
* alpha-D-Glucose 6-phosphate <=> beta-D-Fructose 6-phosphate (R02740, EC 5.3.1.9). Catalysed by glucose-6-phosphate isomerase: PJ17_08005.
* Acetate => Acetyl-CoA. ATP + Acetate + CoA <=> AMP + Diphosphate + Acetyl-CoA (R00235, EC 6.2.1.1). Catalysed by acetyl-CoA synthetase: PJ17_08015.
* (S)-Lactate <=> Pyruvate. (S)-Lactate + NAD+ <=> Pyruvate + NADH + H+ (R00703, EC 1.1.1.27). Catalysed by L-lactate dehydrogenase: PJ17_05965.
* Ethanol <=> Acetaldehyde. Ethanol + NADP+ <=> Acetaldehyde + NADPH + H+ (R00746, EC 1.1.1.2). Catalysed by alcohol dehydrogenase (NADP+): PJ17_08070.
* D-Glucose 1-phosphate <=> alpha-D-Glucose 6-phosphate (R00959, EC 5.4.2.2). Catalysed by phosphomannomutase / phosphoglucomutase: PJ17_07405.

## Modules complete in this genome
* Glycolysis, core module involving three-carbon compounds (M00002)
* Gluconeogenesis, oxaloacetate => fructose-6P (M00003)
* Pyruvate oxidation, pyruvate => acetyl-CoA (M00307)
